modelPP_hLF (edkerk/pcSecYeastSpecies): Histidine metabolism
Organism: Komagataella phaffii GS115
4 reactions.
The model file names no subsystems; reactions are grouped by the subsystem or pathway that their identifiers have in BiGG, VMH, KEGG or MetaCyc, so a group may be only a fragment of its pathway.

reaction | equation | compartment | EC | gene rule | PMID
GluForTx: Glutamate formimidoyltransferase | L-Glutamate + 5-Formiminotetrahydrofolate <=> Tetrahydrofolate + N-Formimino-L-glutamate | cytoplasm | 2.1.2.5, 4.3.1.4 | - | -
HISD: histidase | L-Histidine => Ammonium + Urocanate | cytoplasm | - | - | -
URCN: urocanase | H2O + Urocanate => 4-Imidazolone-5-propanoate | cytoplasm | 4.2.1.49 | - | -
IZPN: imidazolonepropionase | H2O + 4-Imidazolone-5-propanoate => N-Formimino-L-glutamate | cytoplasm | 3.5.2, 3.5.2.7 | - | -